# Monobactam biosynthesis - Helicobacter pylori SouthAfrica7
KEGG pathway hes00261
Organism: Helicobacter pylori SouthAfrica7 (Prokaryotes > Bacteria > Campylobacterota > Helicobacter)
The steps and any description are KEGG's general ones. This genome's genes are matched to them by orthology.
Class: Metabolism > Biosynthesis of other secondary metabolites

Monobactams are beta-lactam antibiotics containing a monocyclic beta-lactam nucleus, which is structurally different from penicillin and cephalosporin core structures with another fused ring. This diagram shows biosynthesis of nocardicin A, a naturally occurring monobactam, via the pentapeptide formed by condensation of L-4-hydroxyphenylglycine (L-pHPG), L-arginine and L-serine. Other naturally occurring monobactams are also shown but the biosynthetic pathway is not yet fully characterized. Sulfazecin and other 3-aminomonobactamic acid derivatives are derived from serine or threonine, and tabtoxinine-beta-lactam is a phytotoxin. Aztreonam, a synthetic monobactam originally isolated as SQ 26,180 from Chromobacterium violaceum, is the first clinically used monobactam.

## Reactions
L-Aspartate => 4-Phospho-L-aspartate. ATP + L-Aspartate <=> ADP + 4-Phospho-L-aspartate (R00480, EC 2.7.2.4). Catalysed by aspartate kinase: HPSA_06035.
Pyruvate + L-Aspartate 4-semialdehyde => (2S,4S)-4-Hydroxy-2,3,4,5-tetrahydrodipicolinate. L-Aspartate 4-semialdehyde + Pyruvate <=> (2S,4S)-4-Hydroxy-2,3,4,5-tetrahydrodipicolinate + H2O (R10147, EC 4.3.3.7). Catalysed by 4-hydroxy-tetrahydrodipicolinate synthase: HPSA_02185.
(2S,4S)-4-Hydroxy-2,3,4,5-tetrahydrodipicolinate => 2,3,4,5-Tetrahydrodipicolinate. 2,3,4,5-Tetrahydrodipicolinate + NAD+ + H2O <=> (2S,4S)-4-Hydroxy-2,3,4,5-tetrahydrodipicolinate + NADH + H+ (R04198, EC 1.17.1.8). Catalysed by 4-hydroxy-tetrahydrodipicolinate reductase: HPSA_02460.
(2S,4S)-4-Hydroxy-2,3,4,5-tetrahydrodipicolinate => 2,3,4,5-Tetrahydrodipicolinate. 2,3,4,5-Tetrahydrodipicolinate + NADP+ + H2O <=> (2S,4S)-4-Hydroxy-2,3,4,5-tetrahydrodipicolinate + NADPH + H+ (R04199, EC 1.17.1.8). Catalysed by 4-hydroxy-tetrahydrodipicolinate reductase: HPSA_02460.

## Other genes on the map
HPSA_05835: aspartate-semialdehyde dehydrogenase [K00133; EC 1.2.1.11]

## Compounds on the reference map, across all species
S-Adenosyl-L-methionine; Pyruvate; L-Aspartate; Sulfate; L-Arginine; L-Serine; L-Tyrosine; L-Threonine; Adenylyl sulfate; L-Aspartate 4-semialdehyde; Isonocardicin A; 3-(4-Hydroxyphenyl)pyruvate; Nocardicin E; Nocardicin A; 4-Phospho-L-aspartate; (S)-4-Hydroxymandelate; 4-Hydroxyphenylglyoxylate; 2,3,4,5-Tetrahydrodipicolinate; N-Acetyl-L-2-amino-6-oxopimelate; L-4-Hydroxyphenylglycine; SQ 26180; Nocardicin C; Isonocardicin C; Nocardicin G; (2S,4S)-4-Hydroxy-2,3,4,5-tetrahydrodipicolinate; C20911; C20912; C20913; C20914; C20915; C20916; Tabtoxin; Tabtoxinine-beta-lactam; Isotabtoxin; Tabtoxinine-delta-lactam; N1-Acetyl-tabtoxinine-beta-lactam; Sulfazecin; MM 42842; 3alpha-Hydroxy-3-aminoacylmonobactamic acid

## Related pathways
Alanine, aspartate and glutamate metabolism; Glycine, serine and threonine metabolism; Lysine biosynthesis; Phenylalanine, tyrosine and tryptophan biosynthesis
